Cardiolipin Biosynthesis CL(i-12:0/a-15:0/i-17:0/20:0) (SMP0363006)

Organism: Homo sapiens
Category: Metabolite Pathway / Metabolic

Summary
Cardiolipin (CL) is an important component of the inner mitochondrial membrane where it constitutes about 20% of the total lipid composition. It is essential for the optimal function of numerous enzymes that are involved in mitochondrial energy metabolism (Wikipedia). Cardiolipin biosynthesis occurs mainly in the mitochondria, but there also exists an alternative synthesis route for CDP-diacylglycerol that takes place in the endoplasmic reticulum. This second route may supplement this pathway. All membrane-localized enzymes are coloured dark green in the image. First, dihydroxyacetone phosphate (or glycerone phosphate) from glycolysis is used by the cytosolic enzyme glycerol-3-phosphate dehydrogenase [NAD(+)] to synthesize sn-glycerol 3-phosphate. Second, the mitochondrial outer membrane enzyme glycerol-3-phosphate acyltransferase esterifies an acyl-group to the sn-1 position of sn-glycerol 3-phosphate to form 1-acyl-sn-glycerol 3-phosphate (lysophosphatidic acid or LPA). Third, the enzyme 1-acyl-sn-glycerol-3-phosphate acyltransferase converts LPA into phosphatidic acid (PA or 1,2-diacyl-sn-glycerol 3-phosphate) by esterifying an acyl-group to the sn-2 position of the glycerol backbone. PA is then transferred to the inner mitochondrial membrane to continue cardiolipin synthesis. Fourth, magnesium-dependent phosphatidate cytidylyltransferase catalyzes the conversion of PA into CDP-diacylglycerol. Fifth, CDP-diacylglycerol--glycerol-3-phosphate 3-phosphatidyltransferase synthesizes phosphatidylglycerophosphate (PGP). Sixth, phosphatidylglycerophosphatase and protein-tyrosine phosphatase dephosphorylates PGP to form phosphatidylglycerol (PG). Last, cardiolipin synthase catalyzes the synthesis of cardiolipin by transferring a phosphatidyl group from a second CDP-diacylglycerol to PG. It requires a divalent metal cation cofactor.

Reactions among these elements
1. Dihydroxyacetone phosphate + NADH => Glycerol 3-phosphate + NAD; enzyme: Glycerol-3-phosphate dehydrogenase [NAD(+)], cytoplasmic (GPD1)
2. Isododecanoyl-CoA + Glycerol 3-phosphate => Coenzyme A + LysoPA(i-12:0/0:0); enzyme: Glycerol-3-phosphate acyltransferase (GPAM)
3. LysoPA(i-12:0/0:0) + Anteisopentadecanoyl-CoA => PA(i-12:0/a-15:0) + Coenzyme A; enzyme: 1-Acyl-sn-glycerol-3-phosphate acyltransferase epsilon (AGPAT5)
4. Cytidine triphosphate + PA(i-12:0/a-15:0) => Pyrophosphate + CDP-DG(i-12:0/a-15:0); enzyme: Phosphatidate cytidylyltransferase 2 (CDS2)
5. CDP-DG(i-12:0/a-15:0) + Glycerol 3-phosphate => PGP(i-12:0/a-15:0) + Cytidine monophosphate; enzyme: CDP-diacylglycerol--glycerol-3-phosphate 3-phosphatidyltransferase, mitochondrial (PGS1)

Proteins
Glycerol-3-phosphate dehydrogenase [NAD(+)], cytoplasmic (GPD1, P21695); 1-Acyl-sn-glycerol-3-phosphate acyltransferase epsilon (AGPAT5, Q9NUQ2); Phosphatidate cytidylyltransferase 2 (CDS2, O95674); CDP-diacylglycerol--glycerol-3-phosphate 3-phosphatidyltransferase, mitochondrial (PGS1, Q32NB8); Phosphatidylglycerophosphatase and protein-tyrosine phosphatase 1 (PTPMT1, Q8WUK0); Cardiolipin synthase (CRLS1, Q9UJA2); Glycerol-3-phosphate acyltransferase

Genes in the diagram
GPAM

Metabolites
Anteisopentadecanoyl-CoA; CDP-DG(i-12:0/a-15:0); Coenzyme A; Cytidine monophosphate; Cytidine triphosphate; Dihydroxyacetone phosphate; Glycerol 3-phosphate; Hydrogen Ion; Isododecanoyl-CoA; LysoPA(i-12:0/0:0); NAD; NADH; PA(i-12:0/a-15:0); PG(16:0/16:0); PGP(i-12:0/a-15:0); Phosphate; Pyrophosphate; Water

References
PMID 16678169, PMID 21173190, PMID 22409430, PMID 16460752, PMID 24549054, PMID 7772607, PMID 14702039, PMID 17974005